Folate metabolism in Escherichia coli KTE67
Subsystem of AGORA2 Escherichia coli KTE67, a genome-scale metabolic model of Escherichia coli KTE67, version 2.01. It holds 29 reactions and 32 genes.

- chorismate + L-glutamine -> 4-amino-4-deoxychorismate + L-glutamate in the cytosol. 4-amino-4-deoxychorismate synthase (EC 2.6.1.85), encoded by 1182674.3.2703_22.peg or 1182674.3.4544_21.peg.
- 4-amino-4-deoxychorismate -> 4-Aminobenzoate + H+ + Pyruvate in the cytosol. 4-aminobenzoate synthase (EC 4.1.3.38), encoded by 1182674.3.1990.peg.
- 2-Amino-4-hydroxy-6-hydroxymethyl-7,8-dihydropteridine + 4-Aminobenzoate -> Dihydropteroate + H2O in the cytosol. dihydropteroate synthase (EC 2.5.1.15), encoded by (WP_000764731.1 or A1U7_RS02140) or WP_000445244.1.
- ATP + Dihydropteroate + L-glutamate -> ADP + 7,8-Dihydrofolate + H+ + phosphate in the cytosol. dihydrofolate synthase (EC 6.3.2.12), encoded by 1182674.3.3287_11_19.peg.
- 7,8-Dihydrofolate + NADP+ <-> Folate + NADPH in the cytosol. dihydrofolate reductase (EC 1.5.1.3), encoded by A1U7_RS10900 or (WP_000624375.1 or A1U7_RS18305).
- 7,8-Dihydrofolate + H+ + NADPH <-> NADP+ + 5,6,7,8-Tetrahydrofolate in the cytosol. Dihydrofolate Reductase (EC 1.5.1.3), encoded by 1182674.3.903_12.peg.
- 5-formyltetrahydrofolate(2-) + L-glutamate <-> H+ + N-Formyl-L-glutamate + 5,6,7,8-Tetrahydrofolate in the cytosol. 5-Formyltetrahydrofolate:L-glutamate N-formiminotransferase, encoded by WP_001560720.1 or A1U7_RS01630.
- ATP + L-glutamate + 5,6,7,8-Tetrahydrofolate -> ADP + H+ + phosphate + Tetrahydrofolyl-[Glu](2) in the cytosol. TetrahydrofolateL-glutamate gamma-ligase (ADP-forming) (EC 6.3.2.17), encoded by 1182674.3.3287_11_19.peg.
- 5-Formiminotetrahydrofolate + L-glutamate <-> N-Formimidoyl-L-glutamate + H+ + 5,6,7,8-Tetrahydrofolate in the cytosol. Glutamate formiminotransferase (EC 2.1.2.5) @ Glutamate formyltransferase, encoded by WP_001560720.1 or A1U7_RS01630.
- Glycine + NAD+ + 5,6,7,8-Tetrahydrofolate -> CO2 + 5,10-Methylenetetrahydrofolate + NADH + Ammonium in the cytosol. Glycine Cleavage System (EC 2.1.2.10), encoded by WP_001028626.1 or A1U7_RS06205.
- 5-Methyltetrahydrofolate + NADP+ <-> 2 H+ + 5,10-Methylenetetrahydrofolate + NADPH in the cytosol. methylenetetrahydrofolate reductase NADPH2 (EC 1.5.1.20), encoded by WP_000007515.1 or A1U7_RS20815.
- 5,10-Methylenetetrahydrofolate + NADP+ <-> 5,10-Methenyltetrahydrofolate + NADPH in the cytosol. Methylenetetrahydrofolate Dehydrogenase (NADP) (EC 1.5.1.5), encoded by A1U7_RS15900 and A1U7_RS15900.
- 5-formyltetrahydrofolate(2-) + H+ <-> H2O + 5,10-Methenyltetrahydrofolate in the cytosol. aminomethyltransferase, encoded by WP_001028626.1 or A1U7_RS06205.
- H2O + 5,10-Methenyltetrahydrofolate <-> 10-Formyltetrahydrofolate + H+ in the cytosol. Methenyltetrahydrofolate Cyclohydrolase (EC 3.5.4.9), encoded by A1U7_RS15900 and A1U7_RS15900.
- 10-Formyltetrahydrofolate + ATP + 4 L-glutamate -> 10-formyltetrahydrofolate-[Glu](5) + ADP + 3 H2O + H+ + phosphate in the cytosol. Folylpolyglutamate Synthetase (10Fthf) (EC 6.3.2.17), encoded by A1U7_RS07175 and A1U7_RS07175.
- 10-Formyltetrahydrofolate + H2O -> Formate + H+ + 5,6,7,8-Tetrahydrofolate in the cytosol. formyltetrahydrofolate deformylase (EC 3.5.1.10), encoded by A1U7_RS12265 or WP_000555849.1.
- N2-Formyl-N1-(5-phospho-D-ribosyl)glycinamide + 2 H+ + 5,6,7,8-Tetrahydrofolate <-> N1-(5-Phospho-D-ribosyl)glycinamide + H2O + 5,10-Methenyltetrahydrofolate in the cytosol. rxn03005, encoded by A1U7_RS06205 or WP_001028626.1.
- 2-Amino-4-hydroxy-6-hydroxymethyl-7,8-dihydropteridine diphosphate + 4-Aminobenzoate -> Dihydropteroate + Diphosphate in the cytosol. dihydropteroate synthase (EC 2.5.1.15), encoded by 1182674.3.4365.peg.
- 7,8-dihydroneopterin 3-triphosphate(4-) + 3 H2O -> Dihydroneopterin + 2 H+ + 3 phosphate in the cytosol. alkaline phosphatase (Dihydroneopterin) (EC 3.1.3.1), encoded by A1U7_RS16585 or WP_001304842.1.
- Dihydroneopterin -> 2-Amino-4-hydroxy-6-hydroxymethyl-7,8-dihydropteridine + glycolaldehyde in the cytosol. dihydroneopterin aldolase (EC 4.1.2.25), encoded by 1182674.3.4251_7.peg.
- 2-Amino-4-hydroxy-6-hydroxymethyl-7,8-dihydropteridine + ATP -> 2-Amino-4-hydroxy-6-hydroxymethyl-7,8-dihydropteridine diphosphate + AMP + H+ in the cytosol. 2-amino-4-hydroxy-6-hydroxymethyldihydropteridine diphosphokinase (EC 2.7.6.3), encoded by 1182674.3.1009.peg.
- meso-2,6-Diaminoheptanedioate + H2O + NADP+ <-> H+ + L-2-Amino-6-oxopimelate + NADPH + Ammonium in the cytosol. Meso-diaminopimelate D-dehydrogenase (EC 1.4.1.16), encoded by 1182674.3.3815.peg.
- 7,8-dihydroneopterin 3-triphosphate(4-) + H2O -> Dihydroneopterin monophosphate + H+ + Diphosphate in the cytosol. Dihydroneopterin triphosphate pyrophosphatase (EC 3.6.1.-), no gene assigned.
- Dihydroneopterin monophosphate + H2O -> Dihydroneopterin + phosphate in the cytosol. Dihydroneopterin monophosphate dephosphorylase (EC 3.6.1.-), no gene assigned.
- 5-formyltetrahydrofolate(2-) + ATP -> ADP + 5,10-Methenyltetrahydrofolate + phosphate in the cytosol. 5-Formethyltetrahydrofolate Cyclo-Ligase (EC 6.3.3.2), encoded by A1U7_RS04370 or WP_000192752.1.
- GTP + H2O -> Formamidopyrimidine nucleoside triphosphate in the cytosol. GTP 7, 8-8, 9-Dihydrolase (EC 3.5.4.16), encoded by A1U7_RS07955 or (A1U7_RS22255 or WP_001065677.1).
- Formamidopyrimidine nucleoside triphosphate + H2O -> 2,5-Diaminopyrimidine nucleoside triphosphate + Formate + H+ in the cytosol. Formamidopyrimidine Nucleoside Triphosphate 7, 8-8, 9-Dihydrolase (EC 3.5.4.16), encoded by A1U7_RS07955 or (A1U7_RS22255 or WP_001065677.1).
- 2,5-Diaminopyrimidine nucleoside triphosphate -> 2,5-Diamino-6-(5-triphosphoryl-3,4-trihydroxy-2-oxopentyl)- amino-4-oxopyrimidine in the cytosol. GTP 7, 8-8, 9-Dihydrolase (EC 3.5.4.16), encoded by A1U7_RS07955 or (WP_001065677.1 or A1U7_RS22255).
- 7,8-dihydroneopterin 3-triphosphate(4-) + H2O -> 2,5-Diamino-6-(5-triphosphoryl-3,4-trihydroxy-2-oxopentyl)- amino-4-oxopyrimidine in the cytosol. 2-Amino-4-Hydroxy-6- (Erythro-1, 2, 3-Trihydroxypropyl) Dihydropteridine Triphosphate 7, 8-8, 9-Dihydrolase (EC 3.5.4.16), encoded by A1U7_RS07955 or (WP_001065677.1 or A1U7_RS22255).

Genes: WP_001560720.1, A1U7_RS01630, 1182674.3.1990.peg, 1182674.3.2703_22.peg, 1182674.3.4544_21.peg, A1U7_RS16585, WP_001304842.1, 1182674.3.3815.peg, A1U7_RS10900, WP_000624375.1, A1U7_RS18305, 1182674.3.903_12.peg, 1182674.3.3287_11_19.peg, 1182674.3.4251_7.peg, WP_000764731.1, A1U7_RS02140, WP_000445244.1, 1182674.3.4365.peg, WP_001028626.1, A1U7_RS06205, A1U7_RS07175, A1U7_RS04370, WP_000192752.1, A1U7_RS12265, WP_000555849.1, 1182674.3.1009.peg, WP_000007515.1, A1U7_RS20815, A1U7_RS15900, A1U7_RS07955, A1U7_RS22255, WP_001065677.1